Lysine biosynthesis - Rhodopseudomonas palustris BisB5
KEGG pathway rpd00300
Organism: Rhodopseudomonas palustris BisB5 (Prokaryotes > Bacteria > Alphaproteobacteria > Rhodopseudomonas)
Genes are placed on KEGG's reference pathway by orthology. The organism may not use every step.
Class: Metabolism > Amino acid metabolism

Lysine biosynthesis, succinyl-DAP pathway, aspartate => lysine (module M00016, complete in this genome)
1. L-Aspartate => 4-Phospho-L-aspartate. ATP + L-Aspartate <=> ADP + 4-Phospho-L-aspartate (R00480, EC 2.7.2.4). Catalysed by aspartate kinase: RPD_0099.
2. 4-Phospho-L-aspartate => L-Aspartate 4-semialdehyde. L-Aspartate 4-semialdehyde + Orthophosphate + NADP+ <=> 4-Phospho-L-aspartate + NADPH + H+ (R02291, EC 1.2.1.11). Catalysed by aspartate-semialdehyde dehydrogenase: RPD_0493.
3. L-Aspartate 4-semialdehyde => (2S,4S)-4-Hydroxy-2,3,4,5-tetrahydrodipicolinate. L-Aspartate 4-semialdehyde + Pyruvate <=> (2S,4S)-4-Hydroxy-2,3,4,5-tetrahydrodipicolinate + H2O (R10147, EC 4.3.3.7). Catalysed by 4-hydroxy-tetrahydrodipicolinate synthase: RPD_0658, RPD_2640, RPD_3112, RPD_3716.
4. (2S,4S)-4-Hydroxy-2,3,4,5-tetrahydrodipicolinate => 2,3,4,5-Tetrahydrodipicolinate. 2,3,4,5-Tetrahydrodipicolinate + NAD+ + H2O <=> (2S,4S)-4-Hydroxy-2,3,4,5-tetrahydrodipicolinate + NADH + H+ (R04198, EC 1.17.1.8). Catalysed by 4-hydroxy-tetrahydrodipicolinate reductase: RPD_0385. Alternatively: 2,3,4,5-Tetrahydrodipicolinate + NADP+ + H2O <=> (2S,4S)-4-Hydroxy-2,3,4,5-tetrahydrodipicolinate + NADPH + H+ (R04199, EC 1.17.1.8). Catalysed by 4-hydroxy-tetrahydrodipicolinate reductase: RPD_0385.
5. 2,3,4,5-Tetrahydrodipicolinate => N-Succinyl-2-L-amino-6-oxoheptanedioate. Succinyl-CoA + 2,3,4,5-Tetrahydrodipicolinate + H2O <=> CoA + N-Succinyl-2-L-amino-6-oxoheptanedioate (R04365, EC 2.3.1.117). Catalysed by 2,3,4,5-tetrahydropyridine-2,6-dicarboxylate N-succinyltransferase: RPD_0075.
6. N-Succinyl-2-L-amino-6-oxoheptanedioate <=> N-Succinyl-LL-2,6-diaminoheptanedioate. N-Succinyl-LL-2,6-diaminoheptanedioate + 2-Oxoglutarate <=> N-Succinyl-2-L-amino-6-oxoheptanedioate + L-Glutamate (R04475, EC 2.6.1.17). Catalysed by acetylornithine/N-succinyldiaminopimelate aminotransferase: RPD_0895, RPD_2300; N-succinyldiaminopimelate aminotransferase: RPD_2081.
7. N-Succinyl-LL-2,6-diaminoheptanedioate => LL-2,6-Diaminoheptanedioate. N-Succinyl-LL-2,6-diaminoheptanedioate + H2O <=> Succinate + LL-2,6-Diaminoheptanedioate (R02734, EC 3.5.1.18). Catalysed by succinyl-diaminopimelate desuccinylase: RPD_0077.
8. LL-2,6-Diaminoheptanedioate <=> meso-2,6-Diaminoheptanedioate (R02735, EC 5.1.1.7). Catalysed by diaminopimelate epimerase: RPD_0514.
9. meso-2,6-Diaminoheptanedioate => L-Lysine. meso-2,6-Diaminoheptanedioate <=> L-Lysine + CO2 (R00451, EC 4.1.1.20). Catalysed by diaminopimelate decarboxylase: RPD_0938.

Further reactions
  meso-2,6-Diaminoheptanedioate => UDP-N-acetylmuramoyl-L-alanyl-gamma-D-glutamyl-meso-2,6-diaminopimelate. ATP + UDP-N-acetylmuramoyl-L-alanyl-D-glutamate + meso-2,6-Diaminoheptanedioate <=> ADP + Orthophosphate + UDP-N-acetylmuramoyl-L-alanyl-gamma-D-glutamyl-meso-2,6-diaminopimelate (R02788, EC 6.3.2.13). Catalysed by UDP-N-acetylmuramoyl-L-alanyl-D-glutamate--2,6-diaminopimelate ligase: RPD_3399.
  UDP-N-acetylmuramoyl-L-alanyl-gamma-D-glutamyl-meso-2,6-diaminopimelate => UDP-N-acetylmuramoyl-L-alanyl-D-glutamyl-6-carboxy-L-lysyl-D-alanyl-D-alanine. ATP + UDP-N-acetylmuramoyl-L-alanyl-gamma-D-glutamyl-meso-2,6-diaminopimelate + D-Alanyl-D-alanine <=> ADP + Orthophosphate + UDP-N-acetylmuramoyl-L-alanyl-D-glutamyl-6-carboxy-L-lysyl-D-alanyl-D-alanine (R04617, EC 6.3.2.10). Catalysed by UDP-N-acetylmuramoyl-tripeptide--D-alanyl-D-alanine ligase: RPD_3398.
  L-Homoserine <=> L-Aspartate 4-semialdehyde. L-Homoserine + NAD+ <=> L-Aspartate 4-semialdehyde + NADH + H+ (R01773, EC 1.1.1.3). Catalysed by homoserine dehydrogenase: RPD_2495.
  L-Homoserine <=> L-Aspartate 4-semialdehyde. L-Homoserine + NADP+ <=> L-Aspartate 4-semialdehyde + NADPH + H+ (R01775, EC 1.1.1.3). Catalysed by homoserine dehydrogenase: RPD_2495.

Modules complete in this genome
  Lysine biosynthesis, succinyl-DAP pathway, aspartate => lysine (M00016)
